Aminobenzoate degradation in Escherichia coli (metagenomic species pangenome msp_0005)
Subsystem of Gut microbiome atlas model msp_0005, a genome-scale metabolic model of Escherichia coli (metagenomic species pangenome msp_0005). It holds 6 reactions.
The model file names no subsystems; reactions are grouped by the subsystem or pathway that their identifiers have in BiGG, VMH, KEGG or MetaCyc, so a group may be only a fragment of its pathway.

- H+ + 4-Hydroxybenzoate → CO2 + Phenol in the cytosol. 4-Hydroxybenzoate carboxy-lyase (EC 4.1.1.61), no gene assigned.
- H2O + 4-Nitrophenyl phosphate → Phosphate + H+ + PNP in the cytosol. 4-Nitrophenyl phosphate phosphohydrolase (EC 3.1.3.1, 3.1.3.2, 3.1.3.41), no gene assigned.
- NADPH + H+ + Chinone → NADP + Quinol in the cytosol. NADPH:p-benzoquinone oxidoreductase (EC 1.6.5.6, 1.6.5.2), no gene assigned.
- H2O + Benzamide → NH3 + Benzoate in the cytosol. Acylamide aminohydrolase (EC 3.5.1.4), no gene assigned.
- 2 H2O + Cyanobenzene ⇌ NH3 + Benzoate in the cytosol. Nitrile aminohydrolase (EC 3.5.5.1), no gene assigned.
- Acetyl-CoA + 3-Hydroxy-5-oxohexanoate ⇌ Acetate + 3-Hydroxy-5-oxohexanoyl-CoA in the cytosol. 3-hydroxy-5-oxohexanoyl-CoA:acetate CoA-transferase (EC 2.8.3.8), no gene assigned.